Pathway: Peroxisome - Sinorhizobium meliloti SM11
KEGG pathway smx04146
Organism: Sinorhizobium meliloti SM11 (Prokaryotes > Bacteria > Alphaproteobacteria > Sinorhizobium)
Genes are placed on KEGG's reference pathway by orthology. The organism may not use every step.
Class: Cellular Processes > Transport and catabolism

Peroxisomes are essential organelles that play a key role in redox signalling and lipid homeostasis. They contribute to many crucial metabolic processes such as fatty acid oxidation, biosynthesis of ether lipids and free radical detoxification. The biogenesis of peroxisomes starts with the early peroxins PEX3, PEX16 and PEX19 and proceeds via several steps. The import of membrane proteins into peroxisomes needs PEX19 for recognition, targeting and insertion via docking at PEX3. Matrix proteins in the cytosol are recognized by peroxisomal targeting signals (PTS) and transported to the docking complex at the peroxisomal membrane. Peroxisomes' deficiencies lead to severe and often fatal inherited peroxisomal disorders (PD). PDs are usually classified in two groups. The first group is disorders of peroxisome biogenesis which include Zellweger syndrome, and the second group is single peroxisomal enzyme deficiencies.

Genes
* fadD (SM11_chr0124): FadD [K01897; EC 6.2.1.3]
* SM11_chr3702: probabable mutT/nudix family protein [K03426; EC 3.6.1.22]
* SM11_pC1665: hypothetical protein [K01578; EC 4.1.1.9]
* SM11_pC0836: Aminotransferase [K00830; EC 2.6.1.44, 2.6.1.45, 2.6.1.51]
* icd (SM11_chr1606): isocitrate dehydrogenase [K00031; EC 1.1.1.42]
* hmgL (SM11_pD0888): probabable hydroxymethylglutaryl-CoA lyase protein [K01640; EC 4.1.3.4]
* katA (SM11_chr0418): KatA [K03781; EC 1.11.1.6]
* katC (SM11_pD0040): KatC [K03781; EC 1.11.1.6]
* sodC (SM11_chr0762): putative superoxide dismutase Cu-Zn precursor (bacteriocuprein) transmembrane protein [K04565; EC 1.15.1.1]
* sodB (SM11_chr0632): Superoxide dismutase [K04564; EC 1.15.1.1]
* SM11_pD0261: putative long-chain fatty-acid-CoA ligase protein [K01897; EC 6.2.1.3]
